One subsystem of AGORA2 Bacteroides fragilis CL05T00C42, a genome-scale metabolic model of Bacteroides fragilis CL05T00C42, version 2.01: 15 reactions and 19 genes.

reaction | equation | compartment | EC | gene rule | PMID
ATP:2-deoxy-5-hydroxymethylcytidine-5-diphosphate phosphotransferase | 2-Deoxy-5-hydroxymethylcytidine-5-diphosphate + ATP ⇌ 2-Deoxy-5-hydroxymethylcytidine-5-triphosphate + ADP | cytosol | - | WP_008770040.1 | -
ATP:5-hydroxymethyldeoxycytidylate phosphotransferase | 2-Deoxy-5-hydroxymethylcytidine-5-diphosphate + ADP ⇌ 2-Deoxy-5-hydroxymethylcytidine 5-phosphate + ATP | cytosol | - | WP_005789917.1 | -
dCMP deaminase irreversible | dCMP + H2O + H+ → dUMP + Ammonium | cytosol | - | HMPREF1079_RS15575 | -
5-Nucleotidase (dUMP) | dUMP + H2O → Deoxyuridine + phosphate | cytosol | 3.1.3.5, 3.1.3.89 | (HMPREF1079_RS13760 or HMPREF1079_RS19555 or WP_005801567.1 or HMPREF1079_RS13755 or HMPREF1079_RS05615) or HMPREF1079_RS14690 | -
dCTP aminohydrolase (dUMP-forming) | dCTP + 2 H2O → dUMP + Ammonium + Diphosphate | cytosol | - | HMPREF1079_RS18200 or WP_005800760.1 | -
NAD dependent dihydoorotic acid dehydrogenase | (S)-dihydroorotate + NAD+ → H+ + NADH + Orotate | cytosol | - | 997880.3.3742_11.peg or 997880.3.3743_10.peg | -
Dihydropyrimidinase (5, 6-Dihydrouracil) | 5,6-dihydrouracil + H2O → N-carbamoyl-beta-alaninate + H+ | cytosol | 3.5.2.2 | HMPREF1079_RS16975 | -
Dihydropyrimidinase (Dihydrothymine) | 5,6-dihydrothymine + H2O → 3-Ureidoisobutyrate + H+ | cytosol | 3.5.2.2 | HMPREF1079_RS16975 | -
DUTP Diphosphatase | dUTP + H2O → dUMP + H+ + Diphosphate | cytosol | 3.6.1.-, 3.6.1.23, 3.6.1.9 | (WP_005784036.1 or HMPREF1079_RS12290) or (HMPREF1079_RS11280 or WP_005802007.1) | -
5-Nucleotidase (UMP) | H2O + UMP → phosphate + Uridine | cytosol | 3.1.3.5 | WP_005801567.1 or HMPREF1079_RS13760 or HMPREF1079_RS19555 or HMPREF1079_RS05615 or HMPREF1079_RS13755 | -
5-Nucleotidase (dCMP) | dCMP + H2O → Deoxycytidine + phosphate | cytosol | 3.1.3.5, 3.1.3.89 | HMPREF1079_RS13755 or HMPREF1079_RS05615 or HMPREF1079_RS13760 or HMPREF1079_RS19555 or WP_005801567.1 | -
Deoxycytidine Deaminase | Deoxycytidine + H2O + H+ → Deoxyuridine + Ammonium | cytosol | 3.5.4.5 | (WP_005800760.1 or HMPREF1079_RS18200) or HMPREF1079_RS06720 | -
5-Nucleotidase (CMP) | CMP + H2O → Cytidine + phosphate | cytosol | 3.1.3.5, 3.1.3.91 | HMPREF1079_RS13755 or HMPREF1079_RS05615 or HMPREF1079_RS19555 or HMPREF1079_RS13760 or WP_005801567.1 | -
Cytidine Deaminase | Cytidine + H2O + H+ → Ammonium + Uridine | cytosol | 3.5.4.5 | (WP_005800760.1 or HMPREF1079_RS18200) or HMPREF1079_RS06720 | -
5-Nucleotidase (dTMP) | dTMP + H2O → phosphate + Thymidine | cytosol | 3.1.3.35, 3.1.3.5, 3.1.3.89 | HMPREF1079_RS13755 or HMPREF1079_RS05615 or HMPREF1079_RS13760 or HMPREF1079_RS19555 or WP_005801567.1 | -

Genes: WP_008770040.1, WP_005789917.1, WP_005800760.1, HMPREF1079_RS18200, HMPREF1079_RS06720, HMPREF1079_RS15575, 997880.3.3742_11.peg, 997880.3.3743_10.peg, HMPREF1079_RS16975, WP_005784036.1, HMPREF1079_RS12290, HMPREF1079_RS11280, WP_005802007.1, HMPREF1079_RS13760, HMPREF1079_RS19555, WP_005801567.1, HMPREF1079_RS13755, HMPREF1079_RS05615, HMPREF1079_RS14690

Subsystem: Pyrimidine catabolism